AGORA2 Campylobacter jejuni subsp jejuni LMG 23218: genome-scale metabolic model of Campylobacter jejuni subsp jejuni LMG 23218 (version 2.01)
AGORA2 reconstructs the metabolism of human-associated microbes: drafts from KBase/ModelSEED refined with the DEMETER pipeline (Heinken et al. 2023, PMID 36658342).

The model has 1385 reactions, 1415 metabolites and 706 genes. Metabolites by compartment: cytosol 1195, extracellular space 110, periplasm 110.

Subsystems (reactions, genes):
- Transport, periplasmatic: 211, 0
- Glycerophospholipid metabolism: 136, 35
- Exchange/demand reaction: 125, 109
- Fatty acid synthesis: 109, 8
- Nucleotide interconversion: 57, 32
- Lipopolysaccharide biosynthesis: 30, 20
- Folate metabolism: 29, 23
- Arginine and proline metabolism: 28, 30
- Cell wall biosynthesis: 25, 32
- Xenobiotics metabolism: 25, 18
- Valine, leucine, and isoleucine metabolism: 24, 16
- Methionine and cysteine metabolism: 20, 20
- Reactions with no subsystem: 20, 7
- Citric acid cycle: 19, 19
- Glycolysis/gluconeogenesis: 19, 20
- Ubiquinone and other terpenoid-quinone biosynthesis: 19, 8
- Peptide metabolism: 18, 3
- Biotin metabolism: 17, 7
- Lysine metabolism: 15, 22
- Histidine metabolism: 15, 13
- Terpenoid backbone biosynthesis: 15, 10
- Flavonoid, isoflavonoid, and polyphenol metabolism: 15, 10
- Pyruvate metabolism: 14, 17
- Glycine, serine, alanine, and threonine metabolism: 14, 17
- Vitamin B6 metabolism: 13, 12
- Tryptophan metabolism: 13, 17
- CoA synthesis: 12, 11
- Pyrimidine synthesis: 12, 13
- NAD metabolism: 12, 11
- Purine catabolism: 11, 7
- Miscellaneous: 11, 15
- Vitamin B12 metabolism: 11, 2
- Aminosugar metabolism: 11, 18
- Purine synthesis: 11, 15
- Vitamin B2 metabolism: 11, 11
- Phenylalanine metabolism: 11, 14
- Thiamine metabolism: 10, 14
- Alanine and aspartate metabolism: 10, 13
- Glutamate metabolism: 10, 12
- Pyrimidine catabolism: 9, 7
- Propanoate metabolism: 9, 14
- Pentose phosphate pathway: 9, 13
- Urea cycle: 8, 8
- Heme synthesis: 8, 9
- Glyoxylate and dicarboxylate metabolism: 8, 9
- Beta-alanine metabolism: 7, 9
- Tyrosine metabolism: 7, 10
- Pentose and glucuronate interconversions: 7, 9
- Sulfur metabolism: 6, 8
- Nucleotide sugar metabolism: 6, 8
- Fructose and mannose metabolism: 6, 9
- Glutathione metabolism: 5, 4
- Drug metabolism: 5, 2
- Inositol phosphate metabolism: 5, 6
- Unassigned: 5, 3
- N-glycan degradation: 4, 4
- Atrazine degradation: 4, 3
- Phenylpropanoid biosynthesis: 4, 2
- Bile acid metabolism: 4, 2
- O-glycan degradation: 4, 1
- Vitamin A metabolism: 4, 5
- Zeatin biosynthesis: 3, 3
- Fatty acid oxidation: 3, 6
- Galactose metabolism: 3, 9
- Tetrahydrobiopterin metabolism: 3, 3
- Cholesterol metabolism: 3, 2
- Methane metabolism: 3, 2
- Geraniol degradation: 3, 4
- Fatty acid biosynthesis: 3, 1
- Others: 3, 4
- ROS detoxification: 3, 9
- Benzoate degradation: 2, 3
- Toluene degradation: 2, 2
- Aminobenzoate degradation: 2, 4
- Steroid metabolism: 2, 2
- Nucleotide salvage pathway: 2, 4
- Squalene and cholesterol synthesis: 2, 3
- tRNA Charging: 2, 3
- Taurine and hypotaurine metabolism: 2, 4
- Histone phosphorylation: 2, 4
- Limonene and pinene degradation: 2, 2
- Selenoamino acid metabolism: 2, 2
- Ascorbate and aldarate metabolism: 1, 2
- Plant polysaccharide degradation: 1, 1
- Transport, extracellular: 1, 0
- C5-branched dibasic acid metabolism: 1, 2
- Naphthalene degradation: 1, 1
- Cyanoamino acid metabolism: 1, 2
- Oxidative phosphorylation: 1, 2
- Carbon fixation in photosynthetic organisms: 1, 1
- Starch and sucrose metabolism: 1, 3
- Isoquinoline alkaloid biosynthesis: 1, 1
- Bile acid synthesis: 1, 2